Organism: Homo sapiens
Category: Metabolic

Summary:
A triglyceride (TG, triacylglycerol, TAG, or triacylglyceride) is an ester derived from glycerol and three fatty acids. Triglycerides are the main constituents of body fat in humans and other animals, as well as vegetable fat. They are also present in the blood to enable the bidirectional transference of adipose fat and blood glucose from the liver, and are a major component of human skin oils. (Wikipedia) De novo biosynthesis of triglycerides is also known as the phosphatidic acid pathway, and it is mainly associated with the liver and adipose tissue. All membrane-localized enzymes are coloured dark green in the image. First, dihydroxyacetone phosphate (or glycerone phosphate) from glycolysis is used by the cytosolic enzyme glycerol-3-phosphate dehydrogenase [NAD(+)] to synthesize sn-glycerol 3-phosphate. Second, the mitochondrial outer membrane enzyme glycerol-3-phosphate acyltransferase esterifies an acyl-group to the sn-1 position of sn-glycerol 3-phosphate to form 1-acyl-sn-glycerol 3-phosphate (lysophosphatidic acid or LPA). The next three steps are localized to the endoplasmic reticulum membrane. The enzyme 1-acyl-sn-glycerol-3-phosphate acyltransferase converts LPA into phosphatidic acid (1,2-diacyl-sn-glycerol 3-phosphate) by esterifying an acyl-group to the sn-2 position of the glycerol backbone. Next, magnesium-dependent phosphatidate phosphatase catalyzes the conversion of phosphatidic acid into diacylglycerol. Last, the enzyme diacylglycerol O-acyltransferase synthesizes triacylglycerol from diacylglycerol and a fatty acyl-CoA.

Reactions and transport:
1. NADH + Dihydroxyacetone phosphate + Hydrogen Ion => NAD + Glycerol 3-phosphate; catalyst: Glycerol-3-phosphate dehydrogenase [NAD(+)], cytoplasmic (GPD1)
2. gamma-Linolenoyl-CoA + Glycerol 3-phosphate => Coenzyme A + LPA(18:3(6Z,9Z,12Z)/0:0); catalyst: Glycerol-3-phosphate acyltransferase 1, mitochondrial (GPAM)
3. Eicosapentaenoyl-CoA + LPA(18:3(6Z,9Z,12Z)/0:0) => Coenzyme A + PA(18:3(6Z,9Z,12Z)/20:5(5Z,8Z,11Z,14Z,17Z)); catalyst: 1-acyl-sn-glycerol-3-phosphate acyltransferase alpha (AGPAT1)
4. Water + PA(18:3(6Z,9Z,12Z)/20:5(5Z,8Z,11Z,14Z,17Z)) => Phosphate + DG(18:3(6Z,9Z,12Z)/20:5(5Z,8Z,11Z,14Z,17Z)/0:0); catalyst: Phosphatidate phosphatase LPIN1 (LPIN1)
5. DG(18:3(6Z,9Z,12Z)/20:5(5Z,8Z,11Z,14Z,17Z)/0:0) + Adrenoyl-CoA => Coenzyme A + TG(18:3(6Z,9Z,12Z)/20:5(5Z,8Z,11Z,14Z,17Z)/22:4(7Z,10Z,13Z,16Z)); catalyst: Diacylglycerol O-acyltransferase 1 (DGAT1)

Linked pathways:
Glycolysis via Dihydroxyacetone phosphate

Proteins:
Glycerol-3-phosphate acyltransferase 1, mitochondrial (GPAM, Q9HCL2); Glycerol-3-phosphate dehydrogenase [NAD(+)], cytoplasmic (GPD1, P21695); 1-acyl-sn-glycerol-3-phosphate acyltransferase alpha (AGPAT1, Q99943); Diacylglycerol O-acyltransferase 1 (DGAT1, O75907); Phosphatidate phosphatase LPIN1 (LPIN1, Q14693)

Metabolites:
Adrenoyl-CoA; Coenzyme A; DG(18:3(6Z,9Z,12Z)/20:5(5Z,8Z,11Z,14Z,17Z)/0:0); Dihydroxyacetone phosphate; Eicosapentaenoyl-CoA; Glycerol 3-phosphate; Hydrogen Ion; LPA(18:3(6Z,9Z,12Z)/0:0); NAD; NADH; PA(18:3(6Z,9Z,12Z)/20:5(5Z,8Z,11Z,14Z,17Z)); Phosphate; TG(18:3(6Z,9Z,12Z)/20:5(5Z,8Z,11Z,14Z,17Z)/22:4(7Z,10Z,13Z,16Z)); Water; gamma-Linolenoyl-CoA

References:
PMID 18238778, PMID 21873652, PMID 16214399, PMID 8944226, PMID 24549054, PMID 7772607, PMID 14702039, PMID 17974005

Pathway: De Novo Triacylglycerol Biosynthesis TG(18:3(6Z,9Z,12Z)/20:5(5Z,8Z,11Z,14Z,17Z)/22:4(7Z,10Z,13Z,16Z)) (SMP0024691, PW025566)